Cardiolipin Biosynthesis CL(a-13:0/a-17:0/a-21:0/a-21:0)[rac] (SMP0366238)

Organism: Homo sapiens
Category: Metabolite Pathway / Metabolic

Summary
Cardiolipin (CL) is an important component of the inner mitochondrial membrane where it constitutes about 20% of the total lipid composition. It is essential for the optimal function of numerous enzymes that are involved in mitochondrial energy metabolism (Wikipedia). Cardiolipin biosynthesis occurs mainly in the mitochondria, but there also exists an alternative synthesis route for CDP-diacylglycerol that takes place in the endoplasmic reticulum. This second route may supplement this pathway. All membrane-localized enzymes are coloured dark green in the image. First, dihydroxyacetone phosphate (or glycerone phosphate) from glycolysis is used by the cytosolic enzyme glycerol-3-phosphate dehydrogenase [NAD(+)] to synthesize sn-glycerol 3-phosphate. Second, the mitochondrial outer membrane enzyme glycerol-3-phosphate acyltransferase esterifies an acyl-group to the sn-1 position of sn-glycerol 3-phosphate to form 1-acyl-sn-glycerol 3-phosphate (lysophosphatidic acid or LPA). Third, the enzyme 1-acyl-sn-glycerol-3-phosphate acyltransferase converts LPA into phosphatidic acid (PA or 1,2-diacyl-sn-glycerol 3-phosphate) by esterifying an acyl-group to the sn-2 position of the glycerol backbone. PA is then transferred to the inner mitochondrial membrane to continue cardiolipin synthesis. Fourth, magnesium-dependent phosphatidate cytidylyltransferase catalyzes the conversion of PA into CDP-diacylglycerol. Fifth, CDP-diacylglycerol--glycerol-3-phosphate 3-phosphatidyltransferase synthesizes phosphatidylglycerophosphate (PGP). Sixth, phosphatidylglycerophosphatase and protein-tyrosine phosphatase dephosphorylates PGP to form phosphatidylglycerol (PG). Last, cardiolipin synthase catalyzes the synthesis of cardiolipin by transferring a phosphatidyl group from a second CDP-diacylglycerol to PG. It requires a divalent metal cation cofactor.

Reactions among these elements
1. Dihydroxyacetone phosphate + NADH => Glycerol 3-phosphate + NAD; enzyme: Glycerol-3-phosphate dehydrogenase [NAD(+)], cytoplasmic (GPD1)
2. Anteisotridecanoyl-CoA + Glycerol 3-phosphate => Coenzyme A + LysoPA(a-13:0/0:0); enzyme: Glycerol-3-phosphate acyltransferase (GPAM)
3. LysoPA(a-13:0/0:0) + Anteisoheptadecanoyl-CoA => PA(a-13:0/a-17:0) + Coenzyme A; enzyme: 1-Acyl-sn-glycerol-3-phosphate acyltransferase epsilon (AGPAT5)
4. Cytidine triphosphate + PA(a-13:0/a-17:0) => Pyrophosphate + CDP-DG(a-13:0/a-17:0); enzyme: Phosphatidate cytidylyltransferase 2 (CDS2)
5. CDP-DG(a-13:0/a-17:0) + Glycerol 3-phosphate => PGP(a-13:0/a-17:0) + Cytidine monophosphate; enzyme: CDP-diacylglycerol--glycerol-3-phosphate 3-phosphatidyltransferase, mitochondrial (PGS1)

Proteins
Glycerol-3-phosphate dehydrogenase [NAD(+)], cytoplasmic (GPD1, P21695); 1-Acyl-sn-glycerol-3-phosphate acyltransferase epsilon (AGPAT5, Q9NUQ2); Phosphatidate cytidylyltransferase 2 (CDS2, O95674); CDP-diacylglycerol--glycerol-3-phosphate 3-phosphatidyltransferase, mitochondrial (PGS1, Q32NB8); Phosphatidylglycerophosphatase and protein-tyrosine phosphatase 1 (PTPMT1, Q8WUK0); Cardiolipin synthase (CRLS1, Q9UJA2); Glycerol-3-phosphate acyltransferase

Genes in the diagram
GPAM

Metabolites
Anteisoheptadecanoyl-CoA; Anteisotridecanoyl-CoA; CDP-DG(a-13:0/a-17:0); CDP-DG(a-21:0/a-21:0); Coenzyme A; Cytidine monophosphate; Cytidine triphosphate; Dihydroxyacetone phosphate; Glycerol 3-phosphate; Hydrogen Ion; LysoPA(a-13:0/0:0); NAD; NADH; PA(a-13:0/a-17:0); PG(16:0/16:0); PGP(a-13:0/a-17:0); Phosphate; Pyrophosphate; Water

References
PMID 16678169, PMID 21173190, PMID 22409430, PMID 16460752, PMID 24549054, PMID 7772607, PMID 14702039, PMID 17974005